Vitamin B6 metabolism in Pseudomonas stutzeri (strain DSM 4166 / CMT.9.A)
Subsystem of Path2Models BMID000000142456, a genome-scale metabolic model of Pseudomonas stutzeri (strain DSM 4166 / CMT.9.A). It holds 11 reactions and 8 genes.
The model assigns no subsystems; reactions are grouped by the KEGG pathway of their KEGG reaction, so a group may be only a fragment of its pathway. Arrows are two-way because the pipeline did not curate directions.

reaction | equation | compartment | EC | gene rule | PMID
Pyridoxamine:oxygen oxidoreductase (deaminating) | H2O + dioxygen + pyridoxaminium(1+) ⇌ NH4(+) + hydrogen peroxide + pyridoxal | intracellular | 1.4.3.5 | PSTAA_1549 | -
Pyridoxamine-5'-phosphate:oxygen oxidoreductase (deaminating) | H2O + pyridoxamine 5'-phosphate(1-) + dioxygen ⇌ NH4(+) + pyridoxal 5'-phosphate + hydrogen peroxide | intracellular | 1.4.3.5 | PSTAA_1549 | -
Pyridoxine 5-phosphate:oxygen oxidoreductase | dioxygen + pyridoxine 5'-phosphate(2-) ⇌ pyridoxal 5'-phosphate + hydrogen peroxide | intracellular | 1.4.3.5 | PSTAA_1549 | -
Pyridoxine:oxygen oxidoreductase (deaminating) | dioxygen + pyridoxine ⇌ hydrogen peroxide + pyridoxal | intracellular | 1.1.3.12, 1.4.3.5 | PSTAA_1549 | -
Pyridoxine:NADP+ 4-oxidoreductase | H(+) + pyridoxal + NADPH ⇌ pyridoxine + NADP(+) | intracellular | 1.1.1.65 | PSTAA_1549 | -
pyridoxine 5'-phosphate synthase | H(+) + 2 H2O + pyridoxine 5'-phosphate(2-) + phosphate ⇌ 3-ammonio-2-oxopropyl phosphate(1-) + 1-deoxy-D-xylulose 5-phosphate(2-) | intracellular | 2.6.99.2 | PSTAA_1197 | -
O-Phospho-4-hydroxy-L-threonine phospho-lyase (adding water) | H2O + 4-(phosphonooxy)-L-threonine ⇌ 4-hydroxy-L-threonine + phosphate | intracellular | 4.2.3.1 | PSTAA_1161 | -
NAD-dependent threonine 4-phosphate dehydrogenase | 2 H(+) + NADH(2-) + (2S)-2-amino-3-oxo-4-(phosphonatooxy)butanoate ⇌ 4-(phosphonooxy)-L-threonine + NAD(+) | intracellular | 1.1.1.262 | PSTAA_0665 | -
4-phospho-D-erythronate:NAD+ 2-oxidoreductase | H(+) + NADH(2-) + (R)-3-hydroxy-2-oxo-4-(phosphonatoooxy)butanoate ⇌ 4-O-phosphonato-D-erythronate(3-) + NAD(+) | intracellular | 1.1.1.290 | PSTAA_1846 | -
D-erythrose 4-phosphate:NAD+ oxidoreductase | H2O + D-erythrose 4-phosphate(2-) + NAD(+) ⇌ 2 H(+) + NADH(2-) + 4-O-phosphonato-D-erythronate(3-) | intracellular | 1.2.1.72 | PSTAA_4070 | -
O-Phospho-4-hydroxy-L-threonine:2-oxoglutarate aminotransferase | 2-oxoglutarate + 4-(phosphonooxy)-L-threonine ⇌ (R)-3-hydroxy-2-oxo-4-(phosphonatoooxy)butanoate + L-glutamate | intracellular | 2.6.1.52 | PSTAA_2099 or PSTAA_2368 | -

Genes: PSTAA_1549, PSTAA_1161, PSTAA_0665, PSTAA_2099, PSTAA_2368, PSTAA_1846, PSTAA_4070, PSTAA_1197